One subsystem of Path2Models BMID000000140878, a genome-scale metabolic model of Eggerthella lenta (strain ATCC 25559 / DSM 2243 / JCM 9979 / NCTC 11813 / VPI 0255): 24 reactions and 20 genes.
The model assigns no subsystems; reactions are grouped by the KEGG pathway of their KEGG reaction, so a group may be only a fragment of its pathway. Arrows are two-way because the pipeline did not curate directions.

1. R03898, EC 4.2.1.35
   H2O + citraconate(2-) ⇌ D-erythro-3-methylmalate(2-)  (intracellular)
   Genes: Elen_0583 or Elen_0584

2. (2R,3S)-3-methylmalate:NAD+ oxidoreductase, EC 1.1.1.85, 1.1.1.n5
   NADH(2-) + CO(2) + 2-oxobutanoate ⇌ D-erythro-3-methylmalate(2-) + NAD(+)  (intracellular)
   Genes: Elen_0585

3. 3-Isopropylmalate:NAD+ oxidoreductase, EC 1.1.1.85
   H(+) + NADH(2-) + (2S)-2-isopropyl-3-oxosuccinate(2-) ⇌ NAD(+) + (2R,3S)-3-isopropylmalate(2-)  (intracellular)
   Genes: Elen_0585 or MetaCyc_GHWY_596_MONOMER

4. 3-Isopropylmalate hydro-lyase, EC 4.2.1.33
   (2R,3S)-3-isopropylmalate(2-) ⇌ 2-isopropylmaleate(2-) + H2O  (intracellular)
   Genes: Elen_0583 or Elen_0584 or MetaCyc_GHWY_595_MONOMER or MetaCyc_GHWY_594_MONOMER

5. 2-Isopropylmalate hydro-lyase, EC 4.2.1.33
   (2S)-2-isopropylmalate(2-) ⇌ 2-isopropylmaleate(2-) + H2O  (intracellular)
   Genes: Elen_0583 or Elen_0584 or MetaCyc_GHWY_595_MONOMER or MetaCyc_GHWY_594_MONOMER

6. L-leucine:NAD+ oxidoreductase (deaminating), EC 1.4.1.9
   H(+) + NADH(2-) + NH4(+) + 4-methyl-2-oxopentanoate ⇌ L-leucine zwitterion + H2O + NAD(+)  (intracellular)
   Genes: Elen_0379

7. L-Leucine:2-oxoglutarate aminotransferase, EC 2.6.1.42, 2.6.1.6, 2.6.1.67
   4-methyl-2-oxopentanoate + L-glutamate ⇌ L-leucine zwitterion + 2-oxoglutarate  (intracellular)
   Genes: Elen_0379 or MetaCyc_GHWY_388_MONOMER

8. L-Valine:2-oxoglutarate aminotransferase, EC 2.6.1.42, 2.6.1.6
   3-methyl-2-oxobutanoate + L-glutamate ⇌ L-valine zwitterion + 2-oxoglutarate  (intracellular)
   Genes: Elen_0379 or Elen_1468 or MetaCyc_GHWY_388_MONOMER

9. L-Isoleucine:2-oxoglutarate aminotransferase, EC 2.6.1.42, 2.6.1.67
   2-oxoglutarate + L-isoleucine zwitterion ⇌ (S)-3-methyl-2-oxovalerate + L-glutamate  (intracellular)
   Genes: Elen_0379 or MetaCyc_GHWY_388_MONOMER

10. (R)-2,3-Dihydroxy-3-methylpentanoate hydro-lyase, EC 4.2.1.9
   H2O + (S)-3-methyl-2-oxovalerate ⇌ (2R,3R)-2,3-dihydroxy-3-methylpentanoate  (intracellular)
   Genes: Elen_1878 or MetaCyc_GHWY_1907_MONOMER

11. (R)-2,3-Dihydroxy-3-methylpentanoate:NADP+ oxidoreductase (isomerizing), EC 1.1.1.86
   H(+) + (R)-3-hydroxy-3-methyl-2-oxopentanoate + NADPH ⇌ (2R,3R)-2,3-dihydroxy-3-methylpentanoate + NADP(+)  (intracellular)
   Genes: Elen_1875

12. (R)-2,3-Dihydroxy-3-methylbutanoate:NADP+ oxidoreductase (isomerizing), EC 1.1.1.86
   H(+) + 3-hydroxy-3-methyl-2-oxobutanoate + NADPH ⇌ NADP(+) + 2,3-dihydroxy-3-methylbutanoate  (intracellular)
   Genes: Elen_1875

13. 2,3-Dihydroxy-3-methylbutanoate hydro-lyase, EC 4.2.1.9
   2,3-dihydroxy-3-methylbutanoate ⇌ H2O + 3-methyl-2-oxobutanoate  (intracellular)
   Genes: Elen_1878 or MetaCyc_GHWY_1907_MONOMER

14. acetyl-CoA:3-methyl-2-oxobutanoate C-acetyltransferase (thioester-hydrolysing, carboxymethyl-forming), EC 2.3.3.13, 4.1.3.12
   H2O + acetyl-CoA(4-) + 3-methyl-2-oxobutanoate ⇌ H(+) + CoA + (2S)-2-isopropylmalate(2-)  (intracellular)
   Genes: Elen_0380 or Elen_1866 or MetaCyc_GHWY_1895_MONOMER or MetaCyc_GHWY_389_MONOMER

15. L-Valine:pyruvate aminotransferase, EC 2.6.1.66
   3-methyl-2-oxobutanoate + L-alanine zwitterion ⇌ L-valine zwitterion + pyruvate  (intracellular)
   Genes: Elen_1468 or Elen_0379

16. pyruvate:2-oxobutanoate acetaldehydetransferase (decarboxylating), EC 2.2.1.6, 4.1.3.18
   H(+) + 2-oxobutanoate + pyruvate ⇌ (S)-2-hydroxy-2-ethyl-3-oxobutanoate + CO(2)  (intracellular)
   Genes: Elen_1876 or Elen_1877 or MetaCyc_GHWY_1905_MONOMER or MetaCyc_GHWY_1906_MONOMER

17. (S)-2-Aceto-2-hydroxybutanoate:NADP+ oxidoreductase (isomerizing), EC 1.1.1.86, 5.4.99.3
   (S)-2-hydroxy-2-ethyl-3-oxobutanoate ⇌ (R)-3-hydroxy-3-methyl-2-oxopentanoate  (intracellular)
   Genes: Elen_1875

18. pyruvate:pyruvate acetaldehydetransferase (decarboxylating), EC 2.2.1.6, 4.1.3.18
   H(+) + 2 pyruvate ⇌ CO(2) + 2-acetyllactate  (intracellular)
   Genes: Elen_1876 or Elen_1877 or MetaCyc_GHWY_1905_MONOMER or MetaCyc_GHWY_1906_MONOMER

19. 2-Acetolactate methylmutase, EC 1.1.1.86, 5.4.99.3
   3-hydroxy-3-methyl-2-oxobutanoate ⇌ 2-acetyllactate  (intracellular)
   Genes: Elen_1875

20. R01652, EC 1.1.1.85
   H(+) + (2S)-2-isopropyl-3-oxosuccinate(2-) ⇌ CO(2) + 4-methyl-2-oxopentanoate  (intracellular)
   Genes: Elen_0585

21. L-Valine:NAD+ oxidoreductase(deaminating), EC 1.4.1.23, 1.4.1.9
   H(+) + NADH(2-) + NH4(+) + 3-methyl-2-oxobutanoate ⇌ L-valine zwitterion + H2O + NAD(+)  (intracellular)
   Genes: Elen_0379 or Elen_1468

22. L-Isoleucine:NAD+ oxidoreductase(deaminating), EC 1.4.1.9
   H2O + L-isoleucine zwitterion + NAD(+) ⇌ H(+) + NADH(2-) + NH4(+) + (S)-3-methyl-2-oxovalerate  (intracellular)
   Genes: Elen_0379

23. L-threonine ammonia-lyase (2-oxobutanoate-forming), EC 4.3.1.19
   NH4(+) + 2-oxobutanoate ⇌ L-threonine zwitterion  (intracellular)

24. (R)-2-Methylmalate hydro-lyase, EC 4.2.1.35
   H2O + citraconate(2-) ⇌ D-citramalate(2-)  (intracellular)
   Genes: Elen_0583 or Elen_0584

Subsystem: Valine, leucine and isoleucine biosynthesis